EMBL GEMs Lachnobacterium bovis DSM 14045: Reactions with no subsystem
Organism: Lachnobacterium bovis DSM 14045
18 reactions and 13 genes.

- NADP+ + Butanol -> Butanal + H+ + NADPH in the cytosol. Alcohol dehydrogenase (butanol) NADP depnedent (EC 1.1.1, 1.1.1.-, 1.1.1.1), encoded by WP_074715784.1.
- LL-2,6-Diaminoheptanedioate + 2-Oxoglutarate -> L-Glutamate + H+ + H2O + 2,3,4,5-Tetrahydrodipicolinate in the cytosol. LL-diaminopimelate aminotransferase (EC 2.6.1.83), encoded by WP_074717594.1.
- 0.000215957 10-Formyltetrahydrofolate + 0.497466 L-Alanine + 0.000215957 S-Adenosyl-L-methionine + 0.286451 L-Arginine + 0.233442 L-Asparagine + 0.233442 L-Aspartate + 52.4155 ATP + 0.00504062 Calcium + 0.00504062 Chloride + 0.000557809 CoA + 9.68419e-05 Co2+ + 0.129292 CTP + 0.000686609 Cu2+ + 0.0886878 L-Cysteine + 0.0253397 DATP + 0.0261638 DCTP + 0.0261638 DGTP + 0.0253397 DTTP + 0.000215957 FAD + 0.00650293 Fe2+ + 0.00756142 Fe3+ + 0.254849 L-Glutamine + 0.254849 L-Glutamate + 0.59329 Glycine + 0.208303 GTP + 47.0666 H2O + 0.0917461 L-Histidine + 0.281354 L-Isoleucine + 0.189029 Potassium + 0.436303 L-Leucine + 0.332324 L-Lysine + 0.148832 L-Methionine + 0.00840103 Magnesium + 0.000215957 5,10-Methylenetetrahydrofolate + 0.000669178 Mn2+ + 9.68419e-05 Menaquinol 8 + 0.00177318 NAD+ + 0.000432883 NADP+ + 0.179414 L-Phenylalanine + 0.214074 L-Proline + 0.000215957 Pyridoxal 5'-phosphate + 0.000215957 Riboflavin + 0.208977 L-Serine + 0.004201 Sulfate + 0.000215957 5,6,7,8-Tetrahydrofolate + 0.000215957 Thiamine diphosphate + 0.245675 L-Threonine + 0.0550478 L-Tryptophan + 0.133541 L-Tyrosine + 0.0968419 Undecaprenyl-diphospho-N-acetylmuramoyl-(N-acetylglucosamine)-L-ala-D-glu-meso-2,6-diaminopimeloyl-D-ala-D-ala + 0.139553 UTP + 0.409798 L-Valine + 0.000330231 Zinc -> 52.2462 ADP + 52.2462 H+ + 52.242 Phosphate + 0.749462 Diphosphate in the cytosol. Biomass reaction, no gene assigned.
- (S)-3-Hydroxydodecanoyl-CoA <-> H2O + Trans Dodec 2 enoyl CoA in the cytosol. 3 hydroxyacyl CoA dehydratase  3 hydroxydodecanoyl CoA, no gene assigned.
- Reduced FMN + NADP+ -> FMN + H+ + NADPH in the cytosol. NAD(P)H-flavin oxidoreductase (EC 1.5.1.39), no gene assigned.
- Oxidized glutathione + 2 H2O <-> 2 Reduced glutathione + Hydrogen peroxide in the extracellular space. Glutathione peroxidase, encoded by WP_074718611.1.
- Acetoacetyl-CoA + H+ + NADH <-> NAD+ + S 3 Hydroxybutyryl CoA in the cytosol. 3 hydroxyacyl CoA dehydrogenase  acetoacetyl CoA, encoded by WP_074716380.1.
- S 3 Hydroxybutyryl CoA <-> Crotonoyl-CoA + H2O in the cytosol. 3 hydroxyacyl CoA dehydratase  3 hydroxybutanoyl CoA, no gene assigned.
- (S)-2-Acetolactate + H+ + NADPH -> (R)-2,3-Dihydroxy-3-methylbutanoate + NADP+ in the cytosol. Acetohydroxy acid isomeroreductase (EC 1.1.1.86), encoded by WP_074715284.1.
- CTP + 3-Deoxy-D-manno-2-octulosonate -> CMP-3-deoxy-D-manno-octulosonate + Diphosphate in the cytosol. KDOCT (EC 2.7.7.38), no gene assigned.
- H+ + Hydrogen peroxide + NADH -> 2 H2O + NAD+ in the cytosol. NADH peroxidase (EC 1.11.1.1), no gene assigned.
- H+ + NADH + O2 -> Hydrogen peroxide + NAD+ in the cytosol. NADH oxidase (EC 1.6.3.3), encoded by WP_074716359.1 and WP_074716360.1.
- 2 Reduced glutathione + S-Sulfo-L-cysteine <-> L-Cysteine + Oxidized glutathione + H+ + Sulfite in the cytosol. SCYSSL, no gene assigned.
- L-Cysteine + O-Succinyl-L-homoserine -> H+ + Succinate + L Cystathionine in the cytosol. O succinylhomoserine lyase  L cysteine, encoded by WP_074717429.1.
- H2O + L Cystathionine -> 2-Oxobutanoate + L-Cysteine + Ammonium in the cytosol. Cystathionine g lyase, encoded by WP_074717429.1.
- H+ + NADH + 2 NADP+ + Ferredoxin (reduced form 4:2) -> NAD+ + 2 NADPH + Ferredoxin (oxidized form 4:2) in the cytosol. Ferredoxin : nadp reductase, encoded by WP_074715708.1.
- CoA + Pyruvate + Ferredoxin (oxidized form 4:2) <-> Acetyl-CoA + CO2 + H+ + Ferredoxin (reduced form 4:2) in the cytosol. Pyruvate synthase, encoded by WP_074716451.1.
- 16 ATP + 16 H2O + 4 Ferredoxin (reduced form 4:2) + Nitrogen -> 16 ADP + 6 H+ + H2 + 2 Ammonium + 16 Phosphate + 4 Ferredoxin (oxidized form 4:2) in the cytosol. Nitrogenase, encoded by WP_074717455.1 and WP_074717459.1 and WP_074717462.1.